Cardiolipin Biosynthesis CL(18:1(9Z)/18:1(9Z)/18:1(9Z)/18:1(9Z)) (SMP0094511, PW095532)

Organism: Rattus norvegicus
Category: Metabolic

Summary:
Cardiolipin (CL) is an important component of the inner mitochondrial membrane where it constitutes about 20% of the total lipid composition. It is essential for the optimal function of numerous enzymes that are involved in mitochondrial energy metabolism (Wikipedia). Cardiolipin biosynthesis occurs mainly in the mitochondria, but there also exists an alternative synthesis route for CDP-diacylglycerol that takes place in the endoplasmic reticulum. This second route may supplement this pathway. All membrane-localized enzymes are coloured dark green in the image. First, dihydroxyacetone phosphate (or glycerone phosphate) from glycolysis is used by the cytosolic enzyme glycerol-3-phosphate dehydrogenase [NAD(+)] to synthesize sn-glycerol 3-phosphate. Second, the mitochondrial outer membrane enzyme glycerol-3-phosphate acyltransferase esterifies an acyl-group to the sn-1 position of sn-glycerol 3-phosphate to form 1-acyl-sn-glycerol 3-phosphate (lysophosphatidic acid or LPA). Third, the enzyme 1-acyl-sn-glycerol-3-phosphate acyltransferase converts LPA into phosphatidic acid (PA or 1,2-diacyl-sn-glycerol 3-phosphate) by esterifying an acyl-group to the sn-2 position of the glycerol backbone. PA is then transferred to the inner mitochondrial membrane to continue cardiolipin synthesis. Fourth, magnesium-dependent phosphatidate cytidylyltransferase catalyzes the conversion of PA into CDP-diacylglycerol. Fifth, CDP-diacylglycerol--glycerol-3-phosphate 3-phosphatidyltransferase synthesizes phosphatidylglycerophosphate (PGP). Sixth, phosphatidylglycerophosphatase and protein-tyrosine phosphatase dephosphorylates PGP to form phosphatidylglycerol (PG). Last, cardiolipin synthase catalyzes the synthesis of cardiolipin by transferring a phosphatidyl group from a second CDP-diacylglycerol to PG. It requires a divalent metal cation cofactor.

Steps:
1. NADH + Dihydroxyacetone phosphate + Hydrogen Ion => NAD + Glycerol 3-phosphate; catalysed by Glycerol-3-phosphate dehydrogenase [NAD(+)], cytoplasmic (Gpd1l)
2. Oleoyl-CoA + Glycerol 3-phosphate => Coenzyme A + LPA(18:1(9Z)/0:0); catalysed by Glycerol-3-phosphate acyltransferase 2, mitochondrial (Gpat2)
3. LPA(18:1(9Z)/0:0) + Oleoyl-CoA => Coenzyme A + PA(18:1(9Z)/18:1(9Z)); catalysed by 1-acylglycerol-3-phosphate O-acyltransferase 1
4. Transport: PA(18:1(9Z)/18:1(9Z)) [Mitochondrial Outer Membrane] => PA(18:1(9Z)/18:1(9Z)) [Mitochondrial Inner Membrane]
5. Cytidine triphosphate + PA(18:1(9Z)/18:1(9Z)) => CDP-DG(18:1(9Z)/18:1(9Z)) + Pyrophosphate; catalysed by Phosphatidate cytidylyltransferase (Cds2); EC 2.7.7.41
6. CDP-DG(18:1(9Z)/18:1(9Z)) + Glycerol 3-phosphate => Cytidine monophosphate + PGP(18:1(9Z)/18:1(9Z)); catalysed by CDP-diacylglycerol--glycerol-3-phosphate 3-phosphatidyltransferase (Pgs1); EC 2.7.8.5
7. Water + PGP(18:1(9Z)/18:1(9Z)) => PG(18:1(9Z)/18:1(9Z)) + Phosphate; catalysed by Phosphatidylglycerophosphatase and protein-tyrosine phosphatase 1 (Ptpmt1)
8. CDP-DG(18:1(9Z)/18:1(9Z)) + PG(18:1(9Z)/18:1(9Z)) => Cytidine monophosphate + CL(18:1(9Z)/18:1(9Z)/18:1(9Z)/18:1(9Z)); catalysed by Cardiolipin synthase (CMP-forming) (Crls1)

Linked pathways:
Glycolysis via Dihydroxyacetone phosphate

Proteins:
Phosphatidate cytidylyltransferase (Cds2, G3V8W2); Phosphatidylglycerophosphatase and protein-tyrosine phosphatase 1 (Ptpmt1, G3V7B6); CDP-diacylglycerol--glycerol-3-phosphate 3-phosphatidyltransferase (Pgs1, D4A5W8); Cardiolipin synthase (CMP-forming) (Crls1, Q5U2V5); Glycerol-3-phosphate dehydrogenase [NAD(+)] (Gpd1l, D3ZAP9); Glycerol-3-phosphate acyltransferase 2, mitochondrial (Gpat2, D3ZI76); 1-acylglycerol-3-phosphate O-acyltransferase 1

Metabolites:
CDP-DG(18:1(9Z)/18:1(9Z)); CL(18:1(9Z)/18:1(9Z)/18:1(9Z)/18:1(9Z)); Coenzyme A; Cytidine monophosphate; Cytidine triphosphate; Dihydroxyacetone phosphate; Glycerol 3-phosphate; Hydrogen Ion; LPA(18:1(9Z)/0:0); NAD; NADH; Oleoyl-CoA; PA(18:1(9Z)/18:1(9Z)); PG(18:1(9Z)/18:1(9Z)); PGP(18:1(9Z)/18:1(9Z)); Phosphate; Pyrophosphate; Water